beta-Alanine metabolism in Helicobacter pylori Rif2
Subsystem of Path2Models BMID000000142817, a genome-scale metabolic model of Helicobacter pylori Rif2. It holds 3 reactions and 3 genes.
The model assigns no subsystems; reactions are grouped by the KEGG pathway of their KEGG reaction, so a group may be only a fragment of its pathway. Arrows are two-way because the pipeline did not curate directions.

- H(+) + 5'-S-methyl-5'-thioadenosine + spermine(4+) <-> spermidine(3+) + S-adenosylmethioninaminium in the intracellular. S-adenosylmethioninamine:spermidine 3-aminopropyltransferase (EC 2.5.1.16, 2.5.1.22), encoded by C730_04275.
- H(+) + diphosphate(3-) + AMP + (R)-pantothenate <-> beta-alanine zwitterion + ATP + (R)-pantoate in the intracellular. (R)-Pantoate:beta-alanine ligase (AMP-forming) (EC 6.3.2.1), encoded by C730_00030.
- H(+) + L-aspartate(1-) <-> CO(2) + beta-alanine zwitterion in the intracellular. L-aspartate 1-carboxy-lyase (beta-alanine-forming) (EC 4.1.1.11, 4.1.1.15), encoded by C730_00160.

Genes: C730_04275, C730_00030, C730_00160